L-valine degradation III (oxidative Stickland reaction) in an organism or community that the file does not name
Subsystem of filtered-Reactions.tbl (DriesClose/Validation-PaRMMoSaHN), a genome-scale metabolic model of an organism or community that the file does not name. It holds 3 reactions and 1 gene.

1. L-Leucine:2-oxoglutarate aminotransferase, EC 2.6.1.42
   2-Oxoglutarate + L-Leucine <=> L-Glutamate + 4MOP  (cytosol)
   Genes: KMAKEL_03075
   KEGG R01090; MetaNetX MNXR96229

2. L-Valine:2-oxoglutarate aminotransferase, EC 2.6.1.42
   2-Oxoglutarate + L-Valine <=> L-Glutamate + 3-Methyl-2-oxobutanoate  (cytosol)
   Genes: KMAKEL_03075
   KEGG R01214; MetaNetX MNXR96230

3. L-Isoleucine:2-oxoglutarate aminotransferase, EC 2.6.1.42
   2-Oxoglutarate + L-Isoleucine <=> L-Glutamate + 3MOP  (cytosol)
   Genes: KMAKEL_03075
   KEGG R02199; MetaNetX MNXR96228